BiGGr 562_60446: Glutamate metabolism
Organism: Escherichia coli (genome 562.60446)
4 reactions and 6 genes.
The model file names no subsystems; reactions are grouped by the subsystem or pathway that their identifiers have in BiGG, VMH, KEGG or MetaCyc, so a group may be only a fragment of its pathway.

1. glutaminase (GLUNpp), EC 1.4.1.13, 1.4.7.1, 3.5.1.2
   L-glutamine + water => L-glutamate(1-) + ammonium  (periplasm)
   Genes: IAJMOOJM_03588

2. Glutamate Decarboxylase (GLUDC), EC 4.1.1.15
   L-glutamate(1-) + hydron => gamma-aminobutyric acid + carbon dioxide  (cytosol)
   Genes: IAJMOOJM_03000 or IAJMOOJM_00599

3. glutamate synthase (NADPH) (GLUSy), EC 1.4.1.13
   2-oxoglutarate(2-) + L-glutamine + hydron + NADPH(4-) => 2 L-glutamate(1-) + NADP(3-)  (cytosol)
   Genes: IAJMOOJM_03319 and IAJMOOJM_03320

4. glutamine synthetase (GLNS), EC 6.3.1.2
   ATP(4-) + L-glutamate(1-) + ammonium => ADP(3-) + L-glutamine + hydron + hydrogenphosphate  (cytosol)
   Genes: IAJMOOJM_02616